Transport, periplasmatic in Escherichia coli 88 0221 (part 6 of 6)
Subsystem of AGORA2 Escherichia coli 88 0221, a genome-scale metabolic model of Escherichia coli 88 0221, version 2.01. It holds 1137 reactions.

959. beta-glucuronidase reaction product export SCH 57871, periplasmatic (SCH_57871tepp)
   SCH 57871 [cytosol] => SCH 57871 [periplasm]

960. SCH 57871 diffusion extracellular to periplasm (SCH_57871tex)
   SCH 57871 [extracellular space] <=> SCH 57871 [periplasm]

961. selenite diffusion extracellular to periplasm (SELNItex)
   selenite [extracellular space] <=> selenite [periplasm]

962. selenate diffusion extracellular to periplasm (SELtex)
   selenate [extracellular space] <=> selenate [periplasm]

963. D-serine diffusion extracellular to periplasm (SER_Dtex)
   D-serine [extracellular space] <=> D-serine [periplasm]

964. d_Serine transport via proton symport, periplasmatic (DSERt2rpp)
   proton [periplasm] + D-serine [periplasm] <=> proton [cytosol] + D-serine [cytosol]

965. L-serine diffusion extracellular to periplasm (SER_Ltex)
   L-serine [extracellular space] <=> L-serine [periplasm]

966. Major Facilitator (Mfs) Tcdb:2.A.18.8.1, periplasmatic (r2471pp)
   proton [periplasm] + L-serine [periplasm] => proton [cytosol] + L-serine [cytosol]

967. Major Facilitator (Mfs) Tcdb:2.A.1.44.1, periplasmatic (r2526pp)
   L-serine [periplasm] <=> L-serine [cytosol]

968. Nw 1689 Acyl Glucuronide diffusion extracellular to periplasm (SFND_1689_GLCtex)
   Nw 1689 Acyl Glucuronide [extracellular space] <=> Nw 1689 Acyl Glucuronide [periplasm]

969. Glucuronate transport in via proton symport Nw 1689 Acyl Glucuronide, periplasmatic (SFND_1689_GLCt2pp)
   proton [periplasm] + Nw 1689 Acyl Glucuronide [periplasm] => proton [cytosol] + Nw 1689 Acyl Glucuronide [cytosol]

970. beta-glucuronidase reaction product export Nw 1689 (N-Dealkylated Safinamide), periplasmatic (SFND_1689tepp)
   Nw 1689 (N-Dealkylated Safinamide) [cytosol] => Nw 1689 (N-Dealkylated Safinamide) [periplasm]

971. Nw 1689 (N-Dealkylated Safinamide) diffusion extracellular to periplasm (SFND_1689tex)
   Nw 1689 (N-Dealkylated Safinamide) [extracellular space] <=> Nw 1689 (N-Dealkylated Safinamide) [periplasm]

972. Sulfathiazole Glucuronide diffusion extracellular to periplasm (SFTZ_GLCtex)
   Sulfathiazole Glucuronide [extracellular space] <=> Sulfathiazole Glucuronide [periplasm]

973. Glucuronate transport in via proton symport Sulfathiazole Glucuronide, periplasmatic (SFTZ_GLCt2pp)
   proton [periplasm] + Sulfathiazole Glucuronide [periplasm] => proton [cytosol] + Sulfathiazole Glucuronide [cytosol]

974. beta-glucuronidase reaction product export Sulfathiazole, periplasmatic (SFTZtepp)
   Sulfathiazole [cytosol] => Sulfathiazole [periplasm]

975. Sulfathiazole diffusion extracellular to periplasm (SFTZtex)
   Sulfathiazole [extracellular space] <=> Sulfathiazole [periplasm]

976. Siroheme diffusion extracellular to periplasm (SHEMEtex)
   Siroheme [extracellular space] <=> Siroheme [periplasm]

977. Siroheme transport via ABC system, periplasmatic (SHEMEabcpp)
   ATP [cytosol] + Water [cytosol] + Siroheme [periplasm] => ADP [cytosol] + proton [cytosol] + hydrogenphosphate [cytosol] + Siroheme [cytosol]

978. simvastatin-acyl-glucuronide diffusion extracellular to periplasm (SIMVGLUCtex)
   simvastatin-acyl-glucuronide [extracellular space] <=> simvastatin-acyl-glucuronide [periplasm]

979. Glucuronate transport in via proton symport simvastatin-acyl-glucuronide, periplasmatic (SIMVGLUCt2pp)
   proton [periplasm] + simvastatin-acyl-glucuronide [periplasm] => proton [cytosol] + simvastatin-acyl-glucuronide [cytosol]

980. 2-Sulfamoylacetylphenol Glucuronide diffusion extracellular to periplasm (SMAP_GLCtex)
   2-Sulfamoylacetylphenol Glucuronide [extracellular space] <=> 2-Sulfamoylacetylphenol Glucuronide [periplasm]

981. Glucuronate transport in via proton symport 2-Sulfamoylacetylphenol Glucuronide, periplasmatic (SMAP_GLCt2pp)
   proton [periplasm] + 2-Sulfamoylacetylphenol Glucuronide [periplasm] => proton [cytosol] + 2-Sulfamoylacetylphenol Glucuronide [cytosol]

982. beta-glucuronidase reaction product export 2-Sulfamoylacetylphenol, periplasmatic (SMAPtepp)
   2-Sulfamoylacetylphenol [cytosol] => 2-Sulfamoylacetylphenol [periplasm]

983. 2-Sulfamoylacetylphenol diffusion extracellular to periplasm (SMAPtex)
   2-Sulfamoylacetylphenol [extracellular space] <=> 2-Sulfamoylacetylphenol [periplasm]

984. beta-glucuronidase reaction product export simvastatin dihydroxy acid form, periplasmatic (SMVACIDtepp)
   simvastatin dihydroxy acid form [cytosol] => simvastatin dihydroxy acid form [periplasm]

985. simvastatin dihydroxy acid form diffusion extracellular to periplasm (SMVACIDtex)
   simvastatin dihydroxy acid form [extracellular space] <=> simvastatin dihydroxy acid form [periplasm]

986. SN38 glucuronide diffusion extracellular to periplasm (SN38Gtex)
   SN38 glucuronide [extracellular space] <=> SN38 glucuronide [periplasm]

987. Glucuronate transport in via proton symport SN38 glucuronide, periplasmatic (SN38Gt2pp)
   proton [periplasm] + SN38 glucuronide [periplasm] => proton [cytosol] + SN38 glucuronide [cytosol]

988. beta-glucuronidase reaction product export SN-38 (active metabolite of irinotecan), periplasmatic (SN38tepp)
   SN-38 [cytosol] => SN-38 [periplasm]

989. SN-38 diffusion extracellular to periplasm (SN38tex)
   SN-38 [extracellular space] <=> SN-38 [periplasm]

990. sulfate diffusion extracellular to periplasm (SO4tex)
   sulfate [extracellular space] <=> sulfate [periplasm]

991. sulfate transport in via proton symport, periplasmatic (SO4t2pp)
   proton [periplasm] + sulfate [periplasm] <=> proton [cytosol] + sulfate [cytosol]

992. sulfate transport via ABC system, periplasmatic (SULabcpp), EC 3.6.3.25
   ATP [cytosol] + Water [cytosol] + sulfate [periplasm] => ADP [cytosol] + proton [cytosol] + hydrogenphosphate [cytosol] + sulfate [cytosol]

993. Spermidine diffusion extracellular to periplasm (SPMDtex)
   Spermidine [extracellular space] <=> Spermidine [periplasm]

994. spermidine transport via ABC system, periplasmatic (SPMDabcpp), EC 3.6.3.31
   ATP [cytosol] + Water [cytosol] + Spermidine [periplasm] => ADP [cytosol] + proton [cytosol] + hydrogenphosphate [cytosol] + Spermidine [cytosol]

995. Sulfinpyrazone Glucuronide diffusion extracellular to periplasm (SPZ_GLCtex)
   Sulfinpyrazone Glucuronide [extracellular space] <=> Sulfinpyrazone Glucuronide [periplasm]

996. Glucuronate transport in via proton symport Sulfinpyrazone Glucuronide, periplasmatic (SPZ_GLCt2pp)
   proton [periplasm] + Sulfinpyrazone Glucuronide [periplasm] => proton [cytosol] + Sulfinpyrazone Glucuronide [cytosol]

997. Sulfinpyrazone Sulfone Glucuronide diffusion extracellular to periplasm (SPZ_SFN_GLCtex)
   Sulfinpyrazone Sulfone Glucuronide [extracellular space] <=> Sulfinpyrazone Sulfone Glucuronide [periplasm]

998. Glucuronate transport in via proton symport Sulfinpyrazone Sulfone Glucuronide, periplasmatic (SPZ_SFN_GLCt2pp)
   proton [periplasm] + Sulfinpyrazone Sulfone Glucuronide [periplasm] => proton [cytosol] + Sulfinpyrazone Sulfone Glucuronide [cytosol]

999. beta-glucuronidase reaction product export Sulfinpyrazone Sulfone, periplasmatic (SPZ_SFNtepp)
   Sulfinpyrazone Sulfone [cytosol] => Sulfinpyrazone Sulfone [periplasm]

1000. Sulfinpyrazone Sulfone diffusion extracellular to periplasm (SPZ_SFNtex)
   Sulfinpyrazone Sulfone [extracellular space] <=> Sulfinpyrazone Sulfone [periplasm]

1001. beta-glucuronidase reaction product export Sulfinpyrazone, periplasmatic (SPZtepp)
   Sulfinpyrazone [cytosol] => Sulfinpyrazone [periplasm]

1002. Sulfinpyrazone diffusion extracellular to periplasm (SPZtex)
   Sulfinpyrazone [extracellular space] <=> Sulfinpyrazone [periplasm]

1003. Sitagliptin M3 (Ether Glucuronide Conjugate Of A Hydroxylated Derivative) diffusion extracellular to periplasm (STG_M3tex)
   Sitagliptin M3 (Ether Glucuronide Conjugate Of A Hydroxylated Derivative) [extracellular space] <=> Sitagliptin M3 (Ether Glucuronide Conjugate Of A Hydroxylated Derivative) [periplasm]

1004. Glucuronate transport in via proton symport Sitagliptin M3 (Ether Glucuronide Conjugate Of A Hydroxylated Derivative), periplasm... <Preview truncated at 128 characters> (STG_M3t2pp)
   proton [periplasm] + Sitagliptin M3 (Ether Glucuronide Conjugate Of A Hydroxylated Derivative) [periplasm] => proton [cytosol] + Sitagliptin M3 (Ether Glucuronide Conjugate Of A Hydroxylated Derivative) [cytosol]

1005. Sitagliptin M4 (N-Carbomyl Glucuronide Conjugate) diffusion extracellular to periplasm (STG_M4tex)
   Sitagliptin M4 (N-Carbomyl Glucuronide Conjugate) [extracellular space] <=> Sitagliptin M4 (N-Carbomyl Glucuronide Conjugate) [periplasm]

1006. Glucuronate transport in via proton symport Sitagliptin M4 (N-Carbomyl Glucuronide Conjugate), periplasmatic (STG_M4t2pp)
   proton [periplasm] + Sitagliptin M4 (N-Carbomyl Glucuronide Conjugate) [periplasm] => proton [cytosol] + Sitagliptin M4 (N-Carbomyl Glucuronide Conjugate) [cytosol]

1007. beta-glucuronidase reaction product export Sitagliptin, periplasmatic (STGtepp)
   Sitagliptin [cytosol] => Sitagliptin [periplasm]

1008. Sitagliptin diffusion extracellular to periplasm (STGtex)
   Sitagliptin [extracellular space] <=> Sitagliptin [periplasm]

1009. Sucrose diffusion extracellular to periplasm (SUCRtex)
   Sucrose [extracellular space] <=> Sucrose [periplasm]

1010. sucrose transport via PEP:Pyr PTS, periplasmatic (SUCptspp)
   Phosphoenolpyruvate [cytosol] + Sucrose [periplasm] => Pyruvate [cytosol] + Sucrose 6-phosphate [cytosol]

1011. sulfoacetate diffusion extracellular to periplasm (SULFACtex)
   sulfoacetate [extracellular space] <=> sulfoacetate [periplasm]

1012. sulfoacetate transport via ABC system, periplasmatic (SULFACabcpp)
   ATP [cytosol] + Water [cytosol] + sulfoacetate [periplasm] => ADP [cytosol] + proton [cytosol] + hydrogenphosphate [cytosol] + sulfoacetate [cytosol]

1013. S-4-Hydroxywarfarin Glucuronate diffusion extracellular to periplasm (S_4OH_WARF_GLCtex)
   S-4-Hydroxywarfarin Glucuronate [extracellular space] <=> S-4-Hydroxywarfarin Glucuronate [periplasm]

1014. Glucuronate transport in via proton symport S-4-Hydroxywarfarin Glucuronate, periplasmatic (S_4OH_WARF_GLCt2pp)
   S-4-Hydroxywarfarin Glucuronate [periplasm] + proton [periplasm] => S-4-Hydroxywarfarin Glucuronate [cytosol] + proton [cytosol]

1015. beta-glucuronidase reaction product export S-4-Hydroxywarfarin, periplasmatic (S_4OH_WARFtepp)
   S-4-Hydroxywarfarin [cytosol] => S-4-Hydroxywarfarin [periplasm]

1016. S-4-Hydroxywarfarin diffusion extracellular to periplasm (S_4OH_WARFtex)
   S-4-Hydroxywarfarin [extracellular space] <=> S-4-Hydroxywarfarin [periplasm]

1017. S-6-Hydroxywarfarin Glucuronate diffusion extracellular to periplasm (S_6OH_WARF_GLCtex)
   S-6-Hydroxywarfarin Glucuronate [extracellular space] <=> S-6-Hydroxywarfarin Glucuronate [periplasm]

1018. Glucuronate transport in via proton symport S-6-Hydroxywarfarin Glucuronate, periplasmatic (S_6OH_WARF_GLCt2pp)
   S-6-Hydroxywarfarin Glucuronate [periplasm] + proton [periplasm] => S-6-Hydroxywarfarin Glucuronate [cytosol] + proton [cytosol]

1019. beta-glucuronidase reaction product export S-6-Hydroxywarfarin, periplasmatic (S_6OH_WARFtepp)
   S-6-Hydroxywarfarin [cytosol] => S-6-Hydroxywarfarin [periplasm]

1020. S-6-Hydroxywarfarin diffusion extracellular to periplasm (S_6OH_WARFtex)
   S-6-Hydroxywarfarin [extracellular space] <=> S-6-Hydroxywarfarin [periplasm]

1021. D-Tagaturonate diffusion extracellular to periplasm (TAGURtex)
   D-Tagaturonate [extracellular space] <=> D-Tagaturonate [periplasm]

1022. D-Tagaturonate transport via ABC system, periplasmatic (TAGURabcpp)
   ATP [cytosol] + Water [cytosol] + D-Tagaturonate [periplasm] => ADP [cytosol] + proton [cytosol] + hydrogenphosphate [cytosol] + D-Tagaturonate [cytosol]

1023. N-(2-Methyl-3-Chlorophenyl)-Anthranilic Acid diffusion extracellular to periplasm (TATtex)
   N-(2-Methyl-3-Chlorophenyl)-Anthranilic Acid [extracellular space] <=> N-(2-Methyl-3-Chlorophenyl)-Anthranilic Acid [periplasm]

1024. Glucuronate transport in via proton symport N-(2-Methyl-3-Chlorophenyl)-Anthranilic Acid, periplasmatic (TATt2pp)
   proton [periplasm] + N-(2-Methyl-3-Chlorophenyl)-Anthranilic Acid [periplasm] => proton [cytosol] + N-(2-Methyl-3-Chlorophenyl)-Anthranilic Acid [cytosol]

1025. Taurine diffusion extracellular to periplasm (TAURtex)
   Taurine [extracellular space] <=> Taurine [periplasm]

1026. taurine transport via ABC system, periplasmatic (TAURabcpp), EC 3.6.3.36
   ATP [cytosol] + Water [cytosol] + Taurine [periplasm] => ADP [cytosol] + proton [cytosol] + hydrogenphosphate [cytosol] + Taurine [cytosol]

1027. Taurocholate diffusion extracellular to periplasm (TCHOLAtex)
   taurocholate [extracellular space] <=> taurocholate [periplasm]

1028. taurochenodeoxycholate diffusion extracellular to periplasm (TDCHOLAtex)
   taurochenodeoxycholate [extracellular space] <=> taurochenodeoxycholate [periplasm]

1029. Taurodeoxycholic acid diffusion extracellular to periplasm (TDECHOLAtex)
   Taurodeoxycholic acid [extracellular space] <=> Taurodeoxycholic acid [periplasm]

1030. Troglitazone Glucuronide diffusion extracellular to periplasm (TGZ_GLCtex)
   Troglitazone Glucuronide [extracellular space] <=> Troglitazone Glucuronide [periplasm]

1031. Glucuronate transport in via proton symport Troglitazone Glucuronide, periplasmatic (TGZ_GLCt2pp)
   proton [periplasm] + Troglitazone Glucuronide [periplasm] => proton [cytosol] + Troglitazone Glucuronide [cytosol]

1032. beta-glucuronidase reaction product export Troglitazone, periplasmatic (TGZtepp)
   Troglitazone [cytosol] => Troglitazone [periplasm]

1033. Troglitazone diffusion extracellular to periplasm (TGZtex)
   Troglitazone [extracellular space] <=> Troglitazone [periplasm]

1034. Tetrahydrofolate secretion, periplasmatic (THFtepp)
   5,6,7,8-Tetrahydrofolate [cytosol] => 5,6,7,8-Tetrahydrofolate [periplasm]

1035. 5,6,7,8-Tetrahydrofolate diffusion extracellular to periplasm (THFtex)
   5,6,7,8-Tetrahydrofolate [extracellular space] <=> 5,6,7,8-Tetrahydrofolate [periplasm]

1036. Thiamin diffusion extracellular to periplasm (THMtex)
   Thiamin [extracellular space] <=> Thiamin [periplasm]

1037. thiamine transport via ABC system, periplasmatic (THMabcpp)
   ATP [cytosol] + Water [cytosol] + Thiamin [periplasm] => ADP [cytosol] + proton [cytosol] + hydrogenphosphate [cytosol] + Thiamin [cytosol]

1038. Thiamine export via diffusion, periplasmatic (THMtepp)
   Thiamin [cytosol] => Thiamin [periplasm]

1039. L-threonine diffusion extracellular to periplasm (THR_Ltex)
   L-threonine [extracellular space] <=> L-threonine [periplasm]

1040. L-threonine reversible transport via proton symport, periplasmatic (THRt2rpp)
   proton [periplasm] + L-threonine [periplasm] <=> proton [cytosol] + L-threonine [cytosol]

1041. beta-glucuronidase reaction product export thiomethyl-sulphoxide-conjugate-acetaminophen, periplasmatic (THSACMPtepp)
   thiomethyl-sulphoxide-conjugate-acetaminophen [cytosol] => thiomethyl-sulphoxide-conjugate-acetaminophen [periplasm]

1042. thiomethyl-sulphoxide-conjugate-acetaminophen diffusion extracellular to periplasm (THSACMPtex)
   thiomethyl-sulphoxide-conjugate-acetaminophen [extracellular space] <=> thiomethyl-sulphoxide-conjugate-acetaminophen [periplasm]

1043. Thymidine diffusion extracellular to periplasm (THYMDtex)
   Thymidine [extracellular space] <=> Thymidine [periplasm]

1044. Thymidine Transport in via Proton Symport Reversible, periplasmatic (THMDt2rpp)
   proton [periplasm] + Thymidine [periplasm] <=> proton [cytosol] + Thymidine [cytosol]

1045. Thymidine Transport in via Sodium Symport, periplasmatic (THMDt4pp)
   Sodium [periplasm] + Thymidine [periplasm] => Sodium [cytosol] + Thymidine [cytosol]

1046. beta-glucuronidase reaction product export Tolfenamic Acid 1A, periplasmatic (TLF_A_1Atepp)
   Tolfenamic Acid 1A [cytosol] => Tolfenamic Acid 1A [periplasm]

1047. Tolfenamic Acid 1A diffusion extracellular to periplasm (TLF_A_1Atex)
   Tolfenamic Acid 1A [extracellular space] <=> Tolfenamic Acid 1A [periplasm]

1048. beta-glucuronidase reaction product export Tolfenamic Acid 1B, periplasmatic (TLF_A_1Btepp)
   Tolfenamic Acid 1B [cytosol] => Tolfenamic Acid 1B [periplasm]

1049. Tolfenamic Acid 1B diffusion extracellular to periplasm (TLF_A_1Btex)
   Tolfenamic Acid 1B [extracellular space] <=> Tolfenamic Acid 1B [periplasm]

1050. beta-glucuronidase reaction product export Tolfenamic Acid 1X, periplasmatic (TLF_A_1Xtepp)
   Tolfenamic Acid 1X [cytosol] => Tolfenamic Acid 1X [periplasm]

1051. Tolfenamic Acid 1X diffusion extracellular to periplasm (TLF_A_1Xtex)
   Tolfenamic Acid 1X [extracellular space] <=> Tolfenamic Acid 1X [periplasm]

1052. beta-glucuronidase reaction product export Tolfenamic Acid 2A, periplasmatic (TLF_A_2Atepp)
   Tolfenamic Acid 2A [cytosol] => Tolfenamic Acid 2A [periplasm]

1053. Tolfenamic Acid 2A diffusion extracellular to periplasm (TLF_A_2Atex)
   Tolfenamic Acid 2A [extracellular space] <=> Tolfenamic Acid 2A [periplasm]

1054. beta-glucuronidase reaction product export Tolfenamic Acid 2, periplasmatic (TLF_A_2tepp)
   Tolfenamic Acid 2 [cytosol] => Tolfenamic Acid 2 [periplasm]

1055. Tolfenamic Acid 2 diffusion extracellular to periplasm (TLF_A_2tex)
   Tolfenamic Acid 2 [extracellular space] <=> Tolfenamic Acid 2 [periplasm]

1056. beta-glucuronidase reaction product export Tolfenamic Acid 3, periplasmatic (TLF_A_3tepp)
   Tolfenamic Acid 3 [cytosol] => Tolfenamic Acid 3 [periplasm]

1057. Tolfenamic Acid 3 diffusion extracellular to periplasm (TLF_A_3tex)
   Tolfenamic Acid 3 [extracellular space] <=> Tolfenamic Acid 3 [periplasm]

1058. beta-glucuronidase reaction product export Tolfenamic Acid 4, periplasmatic (TLF_A_4tepp)
   Tolfenamic Acid 4 [cytosol] => Tolfenamic Acid 4 [periplasm]

1059. Tolfenamic Acid 4 diffusion extracellular to periplasm (TLF_A_4tex)
   Tolfenamic Acid 4 [extracellular space] <=> Tolfenamic Acid 4 [periplasm]

1060. N-(2-Hydroxymethyl-3-Chlorophenyl)-Anthranilic Acid  diffusion extracellular to periplasm (TLF_A_M1tex)
   N-(2-Hydroxymethyl-3-Chlorophenyl)-Anthranilic Acid [extracellular space] <=> N-(2-Hydroxymethyl-3-Chlorophenyl)-Anthranilic Acid [periplasm]

1061. Glucuronate transport in via proton symport N-(2-Hydroxymethyl-3-Chlorophenyl)-Anthranilic Acid, periplasmatic (TLF_A_M1t2pp)
   proton [periplasm] + N-(2-Hydroxymethyl-3-Chlorophenyl)-Anthranilic Acid [periplasm] => proton [cytosol] + N-(2-Hydroxymethyl-3-Chlorophenyl)-Anthranilic Acid [cytosol]

1062. N-(2-Hydroxymethyl-3-Chloro-4-Hydroxyphenyl)-Anthranilic Acid  diffusion extracellular to periplasm (TLF_A_M2tex)
   N-(2-Hydroxymethyl-3-Chloro-4-Hydroxyphenyl)-Anthranilic Acid [extracellular space] <=> N-(2-Hydroxymethyl-3-Chloro-4-Hydroxyphenyl)-Anthranilic Acid [periplasm]

1063. Glucuronate transport in via proton symport N-(2-Hydroxymethyl-3-Chloro-4-Hydroxyphenyl)-Anthranilic Acid, periplasmatic (TLF_A_M2t2pp)
   proton [periplasm] + N-(2-Hydroxymethyl-3-Chloro-4-Hydroxyphenyl)-Anthranilic Acid [periplasm] => proton [cytosol] + N-(2-Hydroxymethyl-3-Chloro-4-Hydroxyphenyl)-Anthranilic Acid [cytosol]

1064. N-(2-Formyl-3-Chlorophenyl) Anthranilic Acid  diffusion extracellular to periplasm (TLF_A_M3tex)
   N-(2-Formyl-3-Chlorophenyl) Anthranilic Acid [extracellular space] <=> N-(2-Formyl-3-Chlorophenyl) Anthranilic Acid [periplasm]

1065. Glucuronate transport in via proton symport N-(2-Formyl-3-Chlorophenyl) Anthranilic Acid, periplasmatic (TLF_A_M3t2pp)
   proton [periplasm] + N-(2-Formyl-3-Chlorophenyl) Anthranilic Acid [periplasm] => proton [cytosol] + N-(2-Formyl-3-Chlorophenyl) Anthranilic Acid [cytosol]

1066. Tolfenamic Acid M4A diffusion extracellular to periplasm (TLF_A_M4Atex)
   Tolfenamic Acid M4A [extracellular space] <=> Tolfenamic Acid M4A [periplasm]

1067. Glucuronate transport in via proton symport Tolfenamic Acid M4A, periplasmatic (TLF_A_M4At2pp)
   proton [periplasm] + Tolfenamic Acid M4A [periplasm] => proton [cytosol] + Tolfenamic Acid M4A [cytosol]

1068. N-(2-Methyl-3- Chloro-4-Hydroxyphenyl)-Anthranilic Acid  diffusion extracellular to periplasm (TLF_A_M4tex)
   N-(2-Methyl-3- Chloro-4-Hydroxyphenyl)-Anthranilic Acid [extracellular space] <=> N-(2-Methyl-3- Chloro-4-Hydroxyphenyl)-Anthranilic Acid [periplasm]

1069. Glucuronate transport in via proton symport N-(2-Methyl-3- Chloro-4-Hydroxyphenyl)-Anthranilic Acid, periplasmatic (TLF_A_M4t2pp)
   proton [periplasm] + N-(2-Methyl-3- Chloro-4-Hydroxyphenyl)-Anthranilic Acid [periplasm] => proton [cytosol] + N-(2-Methyl-3- Chloro-4-Hydroxyphenyl)-Anthranilic Acid [cytosol]

1070. Tolfenamic Acid M5A diffusion extracellular to periplasm (TLF_A_M5Atex)
   Tolfenamic Acid M5A [extracellular space] <=> Tolfenamic Acid M5A [periplasm]

1071. Glucuronate transport in via proton symport Tolfenamic Acid M5A, periplasmatic (TLF_A_M5At2pp)
   proton [periplasm] + Tolfenamic Acid M5A [periplasm] => proton [cytosol] + Tolfenamic Acid M5A [cytosol]

1072. Tolfenamic Acid M5B diffusion extracellular to periplasm (TLF_A_M5Btex)
   Tolfenamic Acid M5B [extracellular space] <=> Tolfenamic Acid M5B [periplasm]

1073. Glucuronate transport in via proton symport Tolfenamic Acid M5B, periplasmatic (TLF_A_M5Bt2pp)
   proton [periplasm] + Tolfenamic Acid M5B [periplasm] => proton [cytosol] + Tolfenamic Acid M5B [cytosol]

1074. N-(2-Methyl-3-Chloro-5-Hydroxyphenyl)-Anthranilic Acid  diffusion extracellular to periplasm (TLF_A_M5tex)
   N-(2-Methyl-3-Chloro-5-Hydroxyphenyl)-Anthranilic Acid [extracellular space] <=> N-(2-Methyl-3-Chloro-5-Hydroxyphenyl)-Anthranilic Acid [periplasm]

1075. Glucuronate transport in via proton symport N-(2-Methyl-3-Chloro-5-Hydroxyphenyl)-Anthranilic Acid, periplasmatic (TLF_A_M5t2pp)
   proton [periplasm] + N-(2-Methyl-3-Chloro-5-Hydroxyphenyl)-Anthranilic Acid [periplasm] => proton [cytosol] + N-(2-Methyl-3-Chloro-5-Hydroxyphenyl)-Anthranilic Acid [cytosol]

1076. beta-glucuronidase reaction product export N-(2-Methyl-3-Chloro-5-Hydroxyphenyl)-Anthranilic Acid, periplasmatic (TLF_A_M5tepp)
   N-(2-Methyl-3-Chloro-5-Hydroxyphenyl)-Anthranilic Acid [cytosol] => N-(2-Methyl-3-Chloro-5-Hydroxyphenyl)-Anthranilic Acid [periplasm]

1077. N-(2-Carboxy-3-Chlorophenyl)-Anthranilic Acid  diffusion extracellular to periplasm (TLF_A_M6tex)
   N-(2-Carboxy-3-Chlorophenyl)-Anthranilic Acid [extracellular space] <=> N-(2-Carboxy-3-Chlorophenyl)-Anthranilic Acid [periplasm]

1078. Glucuronate transport in via proton symport N-(2-Carboxy-3-Chlorophenyl)-Anthranilic Acid, periplasmatic (TLF_A_M6t2pp)
   proton [periplasm] + N-(2-Carboxy-3-Chlorophenyl)-Anthranilic Acid [periplasm] => proton [cytosol] + N-(2-Carboxy-3-Chlorophenyl)-Anthranilic Acid [cytosol]

1079. N-(2-Methyl-3-Chloro-4-Metoxyphenyl)-Anthranilic Acid  diffusion extracellular to periplasm (TLF_A_M9tex)
   N-(2-Methyl-3-Chloro-4-Metoxyphenyl)-Anthranilic Acid [extracellular space] <=> N-(2-Methyl-3-Chloro-4-Metoxyphenyl)-Anthranilic Acid [periplasm]

1080. Glucuronate transport in via proton symport N-(2-Methyl-3-Chloro-4-Metoxyphenyl)-Anthranilic Acid, periplasmatic (TLF_A_M9t2pp)
   proton [periplasm] + N-(2-Methyl-3-Chloro-4-Metoxyphenyl)-Anthranilic Acid [periplasm] => proton [cytosol] + N-(2-Methyl-3-Chloro-4-Metoxyphenyl)-Anthranilic Acid [cytosol]

1081. beta-glucuronidase reaction product export Tolfenamic Acid, periplasmatic (TLF_Atepp)
   Tolfenamic Acid [cytosol] => Tolfenamic Acid [periplasm]

1082. Tolfenamic Acid diffusion extracellular to periplasm (TLF_Atex)
   Tolfenamic Acid [extracellular space] <=> Tolfenamic Acid [periplasm]

1083. Telmisartan Glucuronide diffusion extracellular to periplasm (TLMS_GLCtex)
   Telmisartan Glucuronide [extracellular space] <=> Telmisartan Glucuronide [periplasm]

1084. Glucuronate transport in via proton symport Telmisartan Glucuronide, periplasmatic (TLMS_GLCt2pp)
   proton [periplasm] + Telmisartan Glucuronide [periplasm] => proton [cytosol] + Telmisartan Glucuronide [cytosol]

1085. beta-glucuronidase reaction product export Telmisartan, periplasmatic (TLMStepp)
   Telmisartan [cytosol] => Telmisartan [periplasm]

1086. Telmisartan diffusion extracellular to periplasm (TLMStex)
   Telmisartan [extracellular space] <=> Telmisartan [periplasm]

1087. beta-glucuronidase reaction product export thiomethyl-conjugate-acetaminophen, periplasmatic (TMACMPtepp)
   thiomethyl-conjugate-acetaminophen [cytosol] => thiomethyl-conjugate-acetaminophen [periplasm]

1088. thiomethyl-conjugate-acetaminophen diffusion extracellular to periplasm (TMACMPtex)
   thiomethyl-conjugate-acetaminophen [extracellular space] <=> thiomethyl-conjugate-acetaminophen [periplasm]

1089. Trimethylamine N-oxide diffusion extracellular to periplasm (TMAOtex)
   Trimethylamine N-oxide [extracellular space] <=> Trimethylamine N-oxide [periplasm]

1090. trimethylamine diffusion extracellular to periplasm (TMAtex)
   trimethylamine [extracellular space] <=> trimethylamine [periplasm]

1091. Tolcapone N-Acetyl Amino Glucuronide diffusion extracellular to periplasm (TOLCP_AC_GLCtex)
   Tolcapone N-Acetyl Amino Glucuronide [extracellular space] <=> Tolcapone N-Acetyl Amino Glucuronide [periplasm]

1092. Glucuronate transport in via proton symport Tolcapone N-Acetyl Amino Glucuronide, periplasmatic (TOLCP_AC_GLCt2pp)
   proton [periplasm] + Tolcapone N-Acetyl Amino Glucuronide [periplasm] => proton [cytosol] + Tolcapone N-Acetyl Amino Glucuronide [cytosol]

1093. beta-glucuronidase reaction product export Tolcapone N-Acetyl Amino Metabolite, periplasmatic (TOLCP_ACtepp)
   Tolcapone N-Acetyl Amino Metabolite [cytosol] => Tolcapone N-Acetyl Amino Metabolite [periplasm]

1094. Tolcapone N-Acetyl Amino Metabolite diffusion extracellular to periplasm (TOLCP_ACtex)
   Tolcapone N-Acetyl Amino Metabolite [extracellular space] <=> Tolcapone N-Acetyl Amino Metabolite [periplasm]

1095. Tolcapone Amine Glucuronide diffusion extracellular to periplasm (TOLCP_AM_GLCtex)
   Tolcapone Amine Glucuronide [extracellular space] <=> Tolcapone Amine Glucuronide [periplasm]

1096. Glucuronate transport in via proton symport Tolcapone Amine Glucuronide, periplasmatic (TOLCP_AM_GLCt2pp)
   proton [periplasm] + Tolcapone Amine Glucuronide [periplasm] => proton [cytosol] + Tolcapone Amine Glucuronide [cytosol]

1097. beta-glucuronidase reaction product export Tolcapone Amine Derivative, periplasmatic (TOLCP_AMtepp)
   Tolcapone Amine Derivative [cytosol] => Tolcapone Amine Derivative [periplasm]

1098. Tolcapone Amine Derivative diffusion extracellular to periplasm (TOLCP_AMtex)
   Tolcapone Amine Derivative [extracellular space] <=> Tolcapone Amine Derivative [periplasm]

1099. Tolcapone 3-Beta-D-Glucuronide diffusion extracellular to periplasm (TOLCP_GLCtex)
   Tolcapone 3-Beta-D-Glucuronide [extracellular space] <=> Tolcapone 3-Beta-D-Glucuronide [periplasm]

1100. Glucuronate transport in via proton symport Tolcapone 3-Beta-D-Glucuronide, periplasmatic (TOLCP_GLCt2pp)
   proton [periplasm] + Tolcapone 3-Beta-D-Glucuronide [periplasm] => proton [cytosol] + Tolcapone 3-Beta-D-Glucuronide [cytosol]

1101. beta-glucuronidase reaction product export Tolcapone?Ñ?è, periplasmatic (TOLCPtepp)
   Tolcapone [cytosol] => Tolcapone [periplasm]

1102. Tolcapone?Ñ?è diffusion extracellular to periplasm (TOLCPtex)
   Tolcapone [extracellular space] <=> Tolcapone [periplasm]

1103. beta-glucuronidase reaction product export Tempol Hydroxylamine, periplasmatic (TPNOHtepp)
   Tempol Hydroxylamine [cytosol] => Tempol Hydroxylamine [periplasm]

1104. Tempol Hydroxylamine diffusion extracellular to periplasm (TPNOHtex)
   Tempol Hydroxylamine [extracellular space] <=> Tempol Hydroxylamine [periplasm]

1105. Tempol 1-O-Glucuronide And 4-O-Glucoside diffusion extracellular to periplasm (TPNO_1GLC_4Gtex)
   Tempol 1-O-Glucuronide And 4-O-Glucoside [extracellular space] <=> Tempol 1-O-Glucuronide And 4-O-Glucoside [periplasm]

1106. Glucuronate transport in via proton symport Tempol 1-O-Glucuronide And 4-O-Glucoside, periplasmatic (TPNO_1GLC_4Gt2pp)
   proton [periplasm] + Tempol 1-O-Glucuronide And 4-O-Glucoside [periplasm] => proton [cytosol] + Tempol 1-O-Glucuronide And 4-O-Glucoside [cytosol]

1107. Tempol 4-O-Glucuronide diffusion extracellular to periplasm (TPNO_4GLCtex)
   Tempol 4-O-Glucuronide [extracellular space] <=> Tempol 4-O-Glucuronide [periplasm]

1108. Glucuronate transport in via proton symport Tempol 4-O-Glucuronide, periplasmatic (TPNO_4GLCt2pp)
   proton [periplasm] + Tempol 4-O-Glucuronide [periplasm] => proton [cytosol] + Tempol 4-O-Glucuronide [cytosol]

1109. beta-glucuronidase reaction product export Tempol 4-O-Glucoside, periplasmatic (TPNO_4Gtepp)
   Tempol 4-O-Glucoside [cytosol] => Tempol 4-O-Glucoside [periplasm]

1110. Tempol 4-O-Glucoside diffusion extracellular to periplasm (TPNO_4Gtex)
   Tempol 4-O-Glucoside [extracellular space] <=> Tempol 4-O-Glucoside [periplasm]

1111. Trehalose diffusion extracellular to periplasm (TREtex)
   Trehalose [extracellular space] <=> Trehalose [periplasm]

1112. trehalose transport via PEP:Pyr PTS, periplasmatic (TREptspp), EC 2.7.1.69
   Phosphoenolpyruvate [cytosol] + Trehalose [periplasm] => Pyruvate [cytosol] + alpha,alpha-Trehalose 6-phosphate [cytosol]

1113. L-tryptophan diffusion extracellular to periplasm (TRP_Ltex)
   L-tryptophan [extracellular space] <=> L-tryptophan [periplasm]

1114. L-tryptophan reversible transport via proton symport, periplasmatic (TRPt2rpp)
   proton [periplasm] + L-tryptophan [periplasm] <=> proton [cytosol] + L-tryptophan [cytosol]

1115. thiomethyl-sulphoxide-acetaminophen-glucuronide diffusion extracellular to periplasm (TSACMGLUCtex)
   thiomethyl-sulphoxide-acetaminophen-glucuronide [extracellular space] <=> thiomethyl-sulphoxide-acetaminophen-glucuronide [periplasm]

1116. Glucuronate transport in via proton symport thiomethyl-sulphoxide-acetaminophen-glucuronide, periplasmatic (TSACMGLUCt2pp)
   proton [periplasm] + thiomethyl-sulphoxide-acetaminophen-glucuronide [periplasm] => proton [cytosol] + thiomethyl-sulphoxide-acetaminophen-glucuronide [cytosol]

1117. thiosulfate(2-) diffusion extracellular to periplasm (TSULtex)
   thiosulfate(2-) [extracellular space] <=> thiosulfate(2-) [periplasm]

1118. thiosulfate transport via ABC system, periplasmatic (TSULabcpp), EC 3.6.3.25
   ATP [cytosol] + Water [cytosol] + thiosulfate(2-) [periplasm] => ADP [cytosol] + proton [cytosol] + hydrogenphosphate [cytosol] + thiosulfate(2-) [cytosol]

1119. tetradecanoate (n-C14:0) diffusion extracellular to periplasm (TTDCAtex)
   tetradecanoate (n-C14:0) [extracellular space] <=> tetradecanoate (n-C14:0) [periplasm]

1120. Tetradecanoate transport via proton symport, periplasmatic (TTDCAt2pp)
   proton [periplasm] + tetradecanoate (n-C14:0) [periplasm] => proton [cytosol] + tetradecanoate (n-C14:0) [cytosol]

1121. L-tyrosine diffusion extracellular to periplasm (TYR_Ltex)
   L-tyrosine [extracellular space] <=> L-tyrosine [periplasm]

1122. L-tyrosine reversible transport via proton symport, periplasmatic (TYRt2rpp)
   proton [periplasm] + L-tyrosine [periplasm] <=> proton [cytosol] + L-tyrosine [cytosol]

1123. uracil diffusion extracellular to periplasm (URAtex)
   uracil [extracellular space] <=> uracil [periplasm]

1124. uracil transport in via proton symport, periplasmatic (URAt2pp)
   proton [periplasm] + uracil [periplasm] => proton [cytosol] + uracil [cytosol]

1125. Uridine diffusion extracellular to periplasm (URItex)
   Uridine [extracellular space] <=> Uridine [periplasm]

1126. Uridine Transport in via Proton Symport Reversible, periplasmatic (URIt2rpp)
   proton [periplasm] + Uridine [periplasm] <=> proton [cytosol] + Uridine [cytosol]

1127. Uridine Transport in via Sodium Symport, periplasmatic (URIt4pp)
   Sodium [periplasm] + Uridine [periplasm] => Sodium [cytosol] + Uridine [cytosol]

1128. L-valine diffusion extracellular to periplasm (VAL_Ltex)
   L-valine [extracellular space] <=> L-valine [periplasm]

1129. L-valine transport via ABC system, periplasmatic (VALabcpp)
   ATP [cytosol] + Water [cytosol] + L-valine [periplasm] => ADP [cytosol] + proton [cytosol] + hydrogenphosphate [cytosol] + L-valine [cytosol]

1130. L-valine reversible transport via proton symport, periplasmatic (VALt2rpp)
   proton [periplasm] + L-valine [periplasm] <=> proton [cytosol] + L-valine [cytosol]

1131. Xanthine diffusion extracellular to periplasm (XANtex)
   Xanthine [extracellular space] <=> Xanthine [periplasm]

1132. xanthine transport in via proton symport, periplasmatic (XANt2pp)
   proton [periplasm] + Xanthine [periplasm] => proton [cytosol] + Xanthine [cytosol]

1133. aldehydo-D-xylose diffusion extracellular to periplasm (XYL_Dtex)
   aldehydo-D-xylose [extracellular space] <=> aldehydo-D-xylose [periplasm]

1134. D-xylose transport via ABC system, periplasmatic (XYLabcpp)
   ATP [cytosol] + Water [cytosol] + aldehydo-D-xylose [periplasm] => ADP [cytosol] + proton [cytosol] + hydrogenphosphate [cytosol] + aldehydo-D-xylose [cytosol]

1135. D-Xylose Reversible Transport, periplasmatic (XYLtpp)
   aldehydo-D-xylose [periplasm] <=> aldehydo-D-xylose [cytosol]

1136. Zinc diffusion extracellular to periplasm (ZN2tex)
   Zinc [extracellular space] <=> Zinc [periplasm]

1137. zinc transport via ABC system, periplasmatic (ZNabcpp), EC 3.6.3.5
   ATP [cytosol] + Water [cytosol] + Zinc [periplasm] => ADP [cytosol] + proton [cytosol] + hydrogenphosphate [cytosol] + Zinc [cytosol]